Model Exported from COBRA Toolbox (hongzhonglu/yeast_GEM_multi_omics_analysis): Riboflavin metabolism
Organism: Saccharomyces cerevisiae S288C
12 reactions and 13 genes.

reaction | equation | compartment | EC | gene rule | PMID
r_0038: 3,4-dihydroxy-2-butanone-4-phosphate synthase | D-ribulose 5-phosphate → 2-hydroxy-3-oxobutyl phosphate + formate + H+ | cytoplasm | - | RIB3 [YDR487C] | -
r_0967: riboflavin synthase | 2-hydroxy-3-oxobutyl phosphate + 5-amino-6-(D-ribitylamino)uracil → 6,7-dimethyl-8-(1-D-ribityl)lumazine + H+ + 2 H2O + phosphate | cytoplasm | - | RIB4 [YOL143C] | -
r_0968: riboflavin synthase | 2 6,7-dimethyl-8-(1-D-ribityl)lumazine + H+ → 5-amino-6-(D-ribitylamino)uracil + riboflavin | cytoplasm | - | RIB5 [YBR256C] | -
r_0965: riboflavin kinase | ATP + riboflavin → ADP + FMN + H+ | cytoplasm | - | FMN1 [YDR236C] | -
r_0440: FMN adenylyltransferase | ATP + FMN + H+ → diphosphate + FAD | cytoplasm | - | FAD1 [YDL045C] | -
r_4216: riboflavin-5-phosphate phosphohydrolase | FMN + H2O ⇌ phosphate + riboflavin | cytoplasm | - | DIA3 [YDL024C] | -
r_0116: acid phosphatase (secreted) | FMN + H2O → phosphate + riboflavin | cytoplasm | - | PHO5 [YBR093C] or PHO11 [YAR071W] or PHO3 [YBR092C] or PHO12 [YHR215W] | -
r_0525: GTP cyclohydrolase II | GTP + 3 H2O → 2,5-diamino-4-hydroxy-6-(5-phosphoribosylamino)pyrimidine + diphosphate + formate + 2 H+ | cytoplasm | - | RIB1 [YBL033C] | -
r_0015: 2,5-diamino-6-ribosylamino-4(3H)-pyrimidinone 5'-phosphate reductase (NADPH) | 2,5-diamino-4-hydroxy-6-(5-phosphoribosylamino)pyrimidine + H+ + NADPH → 2,5-diamino-6-(5-phosphono)ribitylamino-4(3H)-pyrimidinone + NADP(+) | cytoplasm | - | RIB7 [YBR153W] | -
r_0014: 2,5-diamino-6-ribitylamino-4(3H)-pyrimidinone 5'-phosphate deaminase | 2,5-diamino-6-(5-phosphono)ribitylamino-4(3H)-pyrimidinone + H+ + H2O → 5-amino-6-(5-phosphoribitylamino)uracil + ammonium | cytoplasm | - | RIB2 [YOL066C] | -
r_2030: pyrimidine phosphatase | 5-amino-6-(5-phosphoribitylamino)uracil + H2O → 5-amino-6-(D-ribitylamino)uracil + phosphate | cytoplasm | - | - | -
r_0966: riboflavin kinase | ATP + riboflavin → ADP + FMN + H+ | cytoplasm | - | FMN1 [YDR236C] | -

Genes: RIB2, RIB7, RIB3, PHO5, PHO11, PHO3, PHO12, FAD1, RIB1, FMN1, RIB4, RIB5, DIA3